Pathway: DNA replication - Helicobacter pylori UM037
KEGG pathway hpyi03030
Organism: Helicobacter pylori UM037 (Prokaryotes > Bacteria > Campylobacterota > Helicobacter)
Genes are placed on KEGG's reference pathway by orthology. The organism may not use every step.
Class: Genetic Information Processing > Replication and repair

## Genes
- K750_00480: DNA polymerase III subunit epsilon [K02342; EC 2.7.7.7]
- K750_09020: DNA polymerase III subunit alpha [K02337; EC 2.7.7.7]
- K750_06030: DNA polymerase III subunits gamma and tau [K02343; EC 2.7.7.7]
- K750_02300: DNA polymerase III subunit delta' [K02341; EC 2.7.7.7]
- K750_02205: DNA polymerase III subunit delta [K02340; EC 2.7.7.7]
- K750_03990: DNA polymerase III subunit beta [K02338; EC 2.7.7.7]
- K750_01590: DNA helicase [K02314; EC 5.6.2.3]
- K750_00125: DNA primase [K02316; EC 2.7.7.101]
- K750_05970: DNA primase [K02316; EC 2.7.7.101]
- K750_02215: single-stranded DNA-binding protein [K03111]
- K750_09830: ribonuclease H [K03469; EC 3.1.26.4]
- rnhB (K750_01820): ribonuclease HII [K03470; EC 3.1.26.4]
- K750_05370: NAD-dependent DNA ligase LigA [K01972; EC 6.5.1.2]
